2-Oxocarboxylic acid metabolism - Streptococcus agalactiae SA20
KEGG pathway sags01210
Organism: Streptococcus agalactiae SA20 (Prokaryotes > Bacteria > Bacilli > Streptococcus)
Genes are placed on KEGG's reference pathway by orthology. The organism may not use every step.
Class: Pathway map

2-Oxocarboxylic acids, also called 2-oxo acids and alpha-keto acids, are the most elementary set of metabolites that includes pyruvate (2-oxopropanoate), 2-oxobutanoate, oxaloacetate (2-oxosuccinate) and 2-oxoglutarate. This diagram illustrates the architecture of chain extension and modification reaction modules for 2-oxocarboxylic acids. The chain extension module RM001 is a tricarboxylic pathway where acetyl-CoA derived carbon is used to extend the chain length by one. The chain modification modules RM002 (including RM032) and RM033, together with a reductive amination step (RC00006 or RC00036), generate basic and branched-chain amino acids, respectively. The modification module RM030 is used in the biosynthesis of glucosinolates, a class of plant secondary metabolites, for conversion to oxime followed by addition of thio-glucose moiety. Furthermore, the chain extension from 2-oxoadipate to 2-oxosuberate is followed by coenzyme B biosynthesis in methonogenic archaea.

Reactions:
* Pyruvate => (S)-2-Acetolactate. (S)-2-Acetolactate + CO2 <=> 2 Pyruvate (R00226, EC 2.2.1.6). Catalysed by acetolactate synthase I/II/III large subunit: SaSA20_1011.
* 3-Methyl-2-oxobutanoic acid <=> L-Valine. L-Valine + 2-Oxoglutarate <=> 3-Methyl-2-oxobutanoic acid + L-Glutamate (R01214, EC 2.6.1.42). Catalysed by branched-chain amino acid aminotransferase: ilvE (SaSA20_0974).
* 2-Oxobutanoate => (S)-2-Aceto-2-hydroxybutanoate. Pyruvate + 2-Oxobutanoate <=> (S)-2-Aceto-2-hydroxybutanoate + CO2 (R08648, EC 2.2.1.6). Catalysed by acetolactate synthase I/II/III large subunit: SaSA20_1011.
* (S)-3-Methyl-2-oxopentanoic acid <=> L-Isoleucine. L-Isoleucine + 2-Oxoglutarate <=> (S)-3-Methyl-2-oxopentanoic acid + L-Glutamate (R02199, EC 2.6.1.42). Catalysed by branched-chain amino acid aminotransferase: ilvE.
* L-Aspartate => 4-Phospho-L-aspartate. ATP + L-Aspartate <=> ADP + 4-Phospho-L-aspartate (R00480, EC 2.7.2.4). Catalysed by aspartate kinase: SaSA20_0308.
* 4-Phospho-L-aspartate => L-Aspartate 4-semialdehyde. L-Aspartate 4-semialdehyde + Orthophosphate + NADP+ <=> 4-Phospho-L-aspartate + NADPH + H+ (R02291, EC 1.2.1.11). Catalysed by aspartate-semialdehyde dehydrogenase: asd (SaSA20_0876).
* 2-Oxoglutarate <=> L-Glutamate. L-Alanine + 2-Oxoglutarate <=> Pyruvate + L-Glutamate (R00258, EC 2.6.1.2). Catalysed by alanine-synthesizing transaminase: SaSA20_1389.
* 2-Oxoglutarate => Succinyl-CoA. 2-Oxoglutarate + CoA + NAD+ <=> Succinyl-CoA + CO2 + NADH + H+ (R08549, EC 1.2.1.105). Catalysed by dihydrolipoyl dehydrogenase: SaSA20_0756.
* 2-Oxoadipate => Glutaryl-CoA. 2-Oxoadipate + CoA + NAD+ <=> Glutaryl-CoA + CO2 + NADH + H+ (R01933, EC 1.2.1.-). Catalysed by dihydrolipoyl dehydrogenase: SaSA20_0756.
* Pyruvate => Acetyl-CoA. Pyruvate + CoA + NAD+ <=> Acetyl-CoA + CO2 + NADH + H+ (R00209, EC 1.2.1.104). Catalysed by pyruvate dehydrogenase E1 component subunit alpha: SaSA20_0753; pyruvate dehydrogenase E1 component subunit beta: SaSA20_0754; dihydrolipoyl dehydrogenase: SaSA20_0756; pyruvate dehydrogenase E2 component (dihydrolipoyllysine-residue acetyltransferase): SaSA20_0755.
* (S)-2-Acetolactate => (R)-Acetoin. (S)-2-Acetolactate <=> (R)-Acetoin + CO2 (R02948, EC 4.1.1.5). Catalysed by acetolactate decarboxylase: budA (SaSA20_1010).
* 3-Methyl-2-oxobutanoic acid => 2-Methylpropanoyl-CoA. 3-Methyl-2-oxobutanoic acid + CoA + NAD+ <=> 2-Methylpropanoyl-CoA + CO2 + NADH + H+ (R01210, EC 1.2.1.25). Catalysed by dihydrolipoyl dehydrogenase: SaSA20_0756.
* 2-Oxobutanoate <=> (S)-2-Aminobutanoate. (S)-2-Aminobutanoate + 2-Oxoglutarate <=> 2-Oxobutanoate + L-Glutamate (R10991, EC 2.6.1.42). Catalysed by branched-chain amino acid aminotransferase: ilvE.
* (S)-3-Methyl-2-oxopentanoic acid => (S)-2-Methylbutanoyl-CoA. (S)-3-Methyl-2-oxopentanoic acid + CoA + NAD+ <=> (S)-2-Methylbutanoyl-CoA + CO2 + NADH + H+ (R03171, EC 1.2.1.25). Catalysed by dihydrolipoyl dehydrogenase: SaSA20_0756.
* 4-Methyl-2-oxopentanoate <=> L-Leucine. L-Leucine + 2-Oxoglutarate <=> 4-Methyl-2-oxopentanoate + L-Glutamate (R01090, EC 2.6.1.42). Catalysed by branched-chain amino acid aminotransferase: ilvE.
* 4-Methyl-2-oxopentanoate => 3-Methylbutanoyl-CoA. 4-Methyl-2-oxopentanoate + CoA + NAD+ <=> 3-Methylbutanoyl-CoA + CO2 + NADH + H+ (R01651, EC 1.2.1.25). Catalysed by dihydrolipoyl dehydrogenase: SaSA20_0756.
* Links 2-Oxo-5-methylthiopentanoic acid and Homomethionine. 2-Oxo-5-methylthiopentanoic acid + L-Amino acid <=> Homomethionine + 2-Oxo acid (R08622, EC 2.6.1.-). Catalysed by branched-chain amino acid aminotransferase: ilvE.
* Links 2-Oxo-6-methylthiohexanoic acid and Dihomomethionine. 2-Oxo-6-methylthiohexanoic acid + L-Amino acid <=> Dihomomethionine + 2-Oxo acid (R08626, EC 2.6.1.-). Catalysed by branched-chain amino acid aminotransferase: ilvE.

Modules complete in this genome:
* Pyruvate oxidation, pyruvate => acetyl-CoA (M00307)

Related pathways:
* Citrate cycle (TCA cycle); Arginine biosynthesis; Alanine, aspartate and glutamate metabolism; Glycine, serine and threonine metabolism; Cysteine and methionine metabolism; Valine, leucine and isoleucine biosynthesis; Lysine biosynthesis; Lysine degradation; Pyruvate metabolism; Propanoate metabolism; Methane metabolism
